# Biosynthesis of amino acids - Bison bison bison (American bison)
KEGG pathway bbis01230
Organism: Bison bison bison (American bison) (Eukaryotes > Animals > Mammals > Artiodactyla)
The steps and any description are KEGG's general ones. This genome's genes are matched to them by orthology.
Class: Pathway map

## Glycolysis, core module involving three-carbon compounds (module M00002, complete in this genome)
1) Glycerone phosphate <=> D-Glyceraldehyde 3-phosphate. D-Glyceraldehyde 3-phosphate <=> Glycerone phosphate (R01015, EC 5.3.1.1). Catalysed by triosephosphate isomerase (TIM): TPI1 (104992173).
2) D-Glyceraldehyde 3-phosphate <=> 3-Phospho-D-glyceroyl phosphate. D-Glyceraldehyde 3-phosphate + Orthophosphate + NAD+ <=> 3-Phospho-D-glyceroyl phosphate + NADH + H+ (R01061, EC 1.2.1.12). Catalysed by glyceraldehyde 3-phosphate dehydrogenase (phosphorylating): GAPDH (104992195), 105003797.
3) 3-Phospho-D-glyceroyl phosphate <=> 3-Phospho-D-glycerate. ATP + 3-Phospho-D-glycerate <=> ADP + 3-Phospho-D-glyceroyl phosphate (R01512, EC 2.7.2.3). Catalysed by phosphoglycerate kinase: 104993537, PGK2 (105005155).
4) 3-Phospho-D-glycerate <=> 2-Phospho-D-glycerate. 2-Phospho-D-glycerate <=> 3-Phospho-D-glycerate (R01518, EC 5.4.2.11). Catalysed by 2,3-bisphosphoglycerate-dependent phosphoglycerate mutase: PGAM1 (104983557), PGAM2 (104984273), 105003458.
5) 2-Phospho-D-glycerate <=> Phosphoenolpyruvate. 2-Phospho-D-glycerate <=> Phosphoenolpyruvate + H2O (R00658, EC 4.2.1.11). Catalysed by enolase 1/2/3: ENO2 (104992171), ENO3 (104993968), ENO1 (104995875); enolase 4: ENO4 (105002585).
6) Phosphoenolpyruvate => Pyruvate. ATP + Pyruvate <=> ADP + Phosphoenolpyruvate (R00200, EC 2.7.1.40). Catalysed by pyruvate kinase: PKM (104982069); pyruvate kinase isozymes R/L: PKLR (104987400).

## Pentose phosphate pathway, non-oxidative phase, fructose-6P => ribose-5P (module M00007, complete in this genome)
1) D-Fructose 6-phosphate + D-Glyceraldehyde 3-phosphate <=> D-Erythrose 4-phosphate + D-Xylulose 5-phosphate (R01067, EC 2.2.1.1). Catalysed by transketolase: TKT (104997116), TKTL2 (105001887).
2) D-Erythrose 4-phosphate + D-Fructose 6-phosphate <=> Sedoheptulose 7-phosphate + D-Glyceraldehyde 3-phosphate. Sedoheptulose 7-phosphate + D-Glyceraldehyde 3-phosphate <=> D-Erythrose 4-phosphate + D-Fructose 6-phosphate (R08575, EC 2.2.1.2). Catalysed by transaldolase: TALDO1 (104992772).
3) Sedoheptulose 7-phosphate + D-Glyceraldehyde 3-phosphate <=> D-Ribose 5-phosphate + D-Xylulose 5-phosphate (R01641, EC 2.2.1.1). Catalysed by transketolase: TKT, TKTL2.
4) D-Xylulose 5-phosphate <=> D-Ribulose 5-phosphate. D-Ribulose 5-phosphate <=> D-Xylulose 5-phosphate (R01529, EC 5.1.3.1). Catalysed by ribulose-phosphate 3-epimerase: RPE (105003722).
5) D-Ribulose 5-phosphate <=> D-Ribose 5-phosphate. D-Ribose 5-phosphate <=> D-Ribulose 5-phosphate (R01056, EC 5.3.1.6). Catalysed by ribose 5-phosphate isomerase A: RPIA (104984400).

## Citrate cycle, first carbon oxidation, oxaloacetate => 2-oxoglutarate (module M00010, complete in this genome)
1) Oxaloacetate + Acetyl-CoA => Citrate. Citrate + CoA <=> Acetyl-CoA + H2O + Oxaloacetate (R00351, EC 2.3.3.1). Catalysed by citrate synthase: CS (104988078).
2) Citrate => Isocitrate. Citrate <=> cis-Aconitate + H2O (R01325, EC 4.2.1.3). Catalysed by aconitate hydratase: ACO2 (104981088), ACO1 (104988321). Then: Isocitrate <=> cis-Aconitate + H2O (R01900, EC 4.2.1.3). Catalysed by aconitate hydratase: ACO2, ACO1. Alternatively: Citrate <=> Isocitrate (R01324, EC 4.2.1.3). Catalysed by aconitate hydratase: ACO2, ACO1.
3) Isocitrate => 2-Oxoglutarate. Isocitrate + NADP+ <=> Oxalosuccinate + NADPH + H+ (R01899, EC 1.1.1.42). Catalysed by isocitrate dehydrogenase: IDH2 (104989386), IDH1 (105003712). Then: Oxalosuccinate <=> 2-Oxoglutarate + CO2 (R00268, EC 1.1.1.42). Catalysed by isocitrate dehydrogenase: IDH2, IDH1. Alternatively: Isocitrate + NADP+ <=> 2-Oxoglutarate + CO2 + NADPH + H+ (R00267, EC 1.1.1.42). Catalysed by isocitrate dehydrogenase: IDH2, IDH1. Alternatively: Isocitrate + NAD+ <=> 2-Oxoglutarate + CO2 + NADH + H+ (R00709, EC 1.1.1.41). Catalysed by isocitrate dehydrogenase (NAD+): IDH3B (104986080), IDH3A (104990940), 105001606, 105002015.

## Serine biosynthesis, glycerate-3P => serine (module M00020, complete in this genome)
1) 3-Phospho-D-glycerate <=> 3-Phosphonooxypyruvate. 3-Phospho-D-glycerate + NAD+ <=> 3-Phosphonooxypyruvate + NADH + H+ (R01513, EC 1.1.1.95). Catalysed by D-3-phosphoglycerate dehydrogenase / 2-oxoglutarate reductase: PHGDH (104993818).
2) 3-Phosphonooxypyruvate <=> O-Phospho-L-serine. O-Phospho-L-serine + 2-Oxoglutarate <=> 3-Phosphonooxypyruvate + L-Glutamate (R04173, EC 2.6.1.52). Catalysed by phosphoserine aminotransferase: 104996776.
3) O-Phospho-L-serine => L-Serine. O-Phospho-L-serine + H2O <=> L-Serine + Orthophosphate (R00582, EC 3.1.3.3). Catalysed by phosphoserine phosphatase: PSPH (104986699).

## Proline biosynthesis, glutamate => proline (module M00015, complete in this genome)
1) L-Glutamate => L-Glutamyl 5-phosphate. ATP + L-Glutamate <=> ADP + L-Glutamyl 5-phosphate (R00239, EC 2.7.2.11). Catalysed by delta-1-pyrroline-5-carboxylate synthetase: ALDH18A1 (104983536).
2) L-Glutamyl 5-phosphate => L-Glutamate 5-semialdehyde. L-Glutamate 5-semialdehyde + Orthophosphate + NADP+ <=> L-Glutamyl 5-phosphate + NADPH + H+ (R03313, EC 1.2.1.41). Catalysed by delta-1-pyrroline-5-carboxylate synthetase: ALDH18A1.
3) L-Glutamate 5-semialdehyde => (S)-1-Pyrroline-5-carboxylate. L-Glutamate 5-semialdehyde <=> (S)-1-Pyrroline-5-carboxylate + H2O (R03314). Non-enzymatic.
4) (S)-1-Pyrroline-5-carboxylate => L-Proline. L-Proline + NADP+ <=> (S)-1-Pyrroline-5-carboxylate + NADPH + H+ (R01251, EC 1.5.1.2). Catalysed by pyrroline-5-carboxylate reductase: PYCR2 (104997894), PYCR3 (104998839), PYCR1 (105000446).

## Cysteine biosynthesis, homocysteine + serine => cysteine (module M00338, complete in this genome)
1) L-Serine + L-Homocysteine => L-Cystathionine. L-Serine + L-Homocysteine <=> L-Cystathionine + H2O (R01290, EC 4.2.1.22). Catalysed by cystathionine beta-synthase: CBS (104984942).
2) L-Cystathionine => L-Cysteine. L-Cystathionine + H2O <=> L-Cysteine + Ammonia + 2-Oxobutanoate (R01001, EC 4.4.1.1). Catalysed by cystathionine gamma-lyase: CTH (104995037).

## Urea cycle (module M00029, partly present)
1) Ammonia => Carbamoyl phosphate. 2 ATP + Ammonia + CO2 + H2O <=> 2 ADP + Orthophosphate + Carbamoyl phosphate (R00149, EC 6.3.4.16). Catalysed by carbamoyl-phosphate synthase (ammonia): CPS1 (105003728).
2) Carbamoyl phosphate + L-Ornithine => L-Citrulline. Reaction R01398. No gene is listed for this step.
3) L-Citrulline + L-Aspartate => N-(L-Arginino)succinate. ATP + L-Citrulline + L-Aspartate <=> AMP + Diphosphate + N-(L-Arginino)succinate (R01954, EC 6.3.4.5). Catalysed by argininosuccinate synthase: ASS1 (105000790).
4) N-(L-Arginino)succinate => L-Arginine + Fumarate. N-(L-Arginino)succinate <=> Fumarate + L-Arginine (R01086, EC 4.3.2.1). Catalysed by argininosuccinate lyase: ASL (104986780).
5) L-Arginine => L-Ornithine + Urea. L-Arginine + H2O <=> L-Ornithine + Urea (R00551, EC 3.5.3.1). Catalysed by arginase: ARG1 (104988377), ARG2 (104993453).

## Further reactions
- 3-Methyl-2-oxobutanoic acid <=> L-Valine. L-Valine + 2-Oxoglutarate <=> 3-Methyl-2-oxobutanoic acid + L-Glutamate (R01214, EC 2.6.1.42). Catalysed by branched-chain amino acid aminotransferase: BCAT2 (104995625), 104997624, BCAT1 (105000221).
- (S)-3-Methyl-2-oxopentanoic acid <=> L-Isoleucine. L-Isoleucine + 2-Oxoglutarate <=> (S)-3-Methyl-2-oxopentanoic acid + L-Glutamate (R02199, EC 2.6.1.42). Catalysed by branched-chain amino acid aminotransferase: BCAT2, 104997624, BCAT1.
- L-Homocysteine => L-Methionine. 5-Methyltetrahydrofolate + L-Homocysteine <=> Tetrahydrofolate + L-Methionine (R00946, EC 2.1.1.13). Catalysed by 5-methyltetrahydrofolate--homocysteine methyltransferase: MTR (105003132).
- L-Glutamate => N-Acetyl-L-glutamate. Acetyl-CoA + L-Glutamate <=> CoA + N-Acetyl-L-glutamate (R00259, EC 2.3.1.1). Catalysed by N-acetylglutamate synthase: NAGS (104982997).
- L-Threonine => 2-Oxobutanoate. L-Threonine <=> 2-Oxobutanoate + Ammonia (R00996, EC 4.3.1.19). Catalysed by L-serine/L-threonine ammonia-lyase: SDSL (104980015), SDS (104980016).
- L-Methionine => S-Adenosyl-L-methionine. Orthophosphate + Diphosphate + S-Adenosyl-L-methionine <=> ATP + L-Methionine + H2O (R00177, EC 2.5.1.6). Catalysed by S-adenosylmethionine synthetase: MAT1A (104984444), MAT2A (105004597), MAT2B (105005373).
- N-Acetylornithine => L-Ornithine. N-Acetylornithine + H2O <=> Acetate + L-Ornithine (R00669, EC 3.5.1.14). Catalysed by aminoacylase: ACY1 (104997150).
- D-Fructose 6-phosphate <=> D-Fructose 1,6-bisphosphate. ATP + D-Fructose 6-phosphate <=> ADP + D-Fructose 1,6-bisphosphate (R00756, EC 2.7.1.11). Catalysed by 6-phosphofructokinase 1: PFKL (104984928), PFKP (104986010), PFKM (104986825).
- D-Fructose 1,6-bisphosphate <=> D-Glyceraldehyde 3-phosphate. D-Fructose 1,6-bisphosphate <=> Glycerone phosphate + D-Glyceraldehyde 3-phosphate (R01068, EC 4.1.2.13). Catalysed by fructose-bisphosphate aldolase, class I: ALDOA (104986632), ALDOB (104992078), ALDOC (105003954).
- Phenylpyruvate => L-Phenylalanine. L-Phenylalanine + 2-Oxoglutarate <=> Phenylpyruvate + L-Glutamate (R00694, EC 2.6.1.1). Catalysed by aspartate aminotransferase, cytoplasmic: GOT1L1 (104987729), GOT1 (105002731); aspartate aminotransferase, mitochondrial: GOT2 (105004276).
- 3-(4-Hydroxyphenyl)pyruvate => L-Tyrosine. L-Tyrosine + 2-Oxoglutarate <=> 3-(4-Hydroxyphenyl)pyruvate + L-Glutamate (R00734, EC 2.6.1.1). Catalysed by aspartate aminotransferase, cytoplasmic: GOT1L1, GOT1; aspartate aminotransferase, mitochondrial: GOT2.
- D-Ribose 5-phosphate => 5-Phospho-alpha-D-ribose 1-diphosphate. ATP + D-Ribose 5-phosphate <=> AMP + 5-Phospho-alpha-D-ribose 1-diphosphate (R01049, EC 2.7.6.1). Catalysed by ribose-phosphate pyrophosphokinase: 104981480, PRPS1L1 (104985434).
- Pyruvate => Oxaloacetate. ATP + Pyruvate + HCO3- <=> ADP + Orthophosphate + Oxaloacetate (R00344, EC 6.4.1.1). Catalysed by pyruvate carboxylase: PC (104986979).
- L-Aspartate <=> Oxaloacetate. L-Aspartate + 2-Oxoglutarate <=> Oxaloacetate + L-Glutamate (R00355, EC 2.6.1.1). Catalysed by aspartate aminotransferase, cytoplasmic: GOT1L1, GOT1; aspartate aminotransferase, mitochondrial: GOT2.
- L-Aspartate => L-Asparagine. ATP + L-Aspartate + L-Glutamine + H2O <=> AMP + Diphosphate + L-Asparagine + L-Glutamate (R00578, EC 6.3.5.4). Catalysed by asparagine synthase (glutamine-hydrolysing): ASNS (104988420).
- L-Glutamate => L-Glutamine. ATP + L-Glutamate + Ammonia <=> ADP + Orthophosphate + L-Glutamine (R00253, EC 6.3.1.2). Catalysed by glutamine synthetase: GLUL (104998093).
- L-Threonine <=> Glycine. L-Threonine <=> Glycine + Acetaldehyde (R00751, EC 4.1.2.48). Catalysed by threonine aldolase: 105000398.
- Glycine <=> L-Serine. 5,10-Methylenetetrahydrofolate + Glycine + H2O <=> Tetrahydrofolate + L-Serine (R00945, EC 2.1.2.1). Catalysed by glycine hydroxymethyltransferase: SHMT2 (104988114), SHMT1 (104990670).
- L-Serine => Pyruvate. L-Serine <=> Pyruvate + Ammonia (R00220, EC 4.3.1.17, 4.3.1.19). Catalysed by L-serine/L-threonine ammonia-lyase: SDSL, SDS.
- 2-Oxoglutarate <=> L-Glutamate. L-Alanine + 2-Oxoglutarate <=> Pyruvate + L-Glutamate (R00258, EC 2.6.1.2). Catalysed by alanine transaminase: GPT (104986881), GPT2 (104991439).
- (S)-1-Pyrroline-5-carboxylate => L-Proline. L-Proline + NAD+ <=> (S)-1-Pyrroline-5-carboxylate + NADH + H+ (R01248, EC 1.5.1.2). Catalysed by pyrroline-5-carboxylate reductase: PYCR2, PYCR3, PYCR1.
- L-Phenylalanine => L-Tyrosine. Tetrahydrobiopterin + L-Phenylalanine + Oxygen <=> Dihydrobiopterin + L-Tyrosine + H2O (R01795, EC 1.14.16.1). Catalysed by phenylalanine-4-hydroxylase: PAH (104998317).
- L-Leucine <=> 4-Methyl-2-oxopentanoate. L-Leucine + 2-Oxoglutarate <=> 4-Methyl-2-oxopentanoate + L-Glutamate (R01090, EC 2.6.1.42). Catalysed by branched-chain amino acid aminotransferase: BCAT2, 104997624, BCAT1.

## Modules complete in this genome
- Serine biosynthesis, glycerate-3P => serine (M00020)
- Cysteine biosynthesis, homocysteine + serine => cysteine (M00338)
- Citrate cycle, first carbon oxidation, oxaloacetate => 2-oxoglutarate (M00010)
- Glycolysis, core module involving three-carbon compounds (M00002)
- PRPP biosynthesis, ribose-5P => PRPP (M00005)
- Pentose phosphate pathway, non-oxidative phase, fructose-6P => ribose-5P (M00007)
- Proline biosynthesis, glutamate => proline (M00015)
